L-tyrosine degradation I in Phaeodactylum tricornutum
Subsystem of 16bestgem Phaeodactylum tricornutum, a genome-scale metabolic model of Phaeodactylum tricornutum. It holds 5 reactions and 15 genes.

1. aspartate transaminase (TYROSINE-AMINOTRANSFERASE-RXN)
   L-tyrosine + 2-oxoglutarate <=> 3-(4-hydroxyphenyl)pyruvate + L-glutamate  (cytosol)
   Genes: (PHATR_51609) or (PHATRDRAFT_3267 and PHATRDRAFT_43288) or (PHATRDRAFT_bd870) or (PHATRDRAFT_23871 and PHATRDRAFT_23059) or (PHATRDRAFT_23871) or (PHATRDRAFT_43315) or (PHATRDRAFT_23059) or (PHATRDRAFT_22909) or (PHATR_10418) or (PHATRDRAFT_38891)

2. 4-Hydroxyphenylpyruvate:oxygen oxidoreductase (4-HYDROXYPHENYLPYRUVATE-DIOXYGENASE-RXN)
   3-(4-hydroxyphenyl)pyruvate + dioxygen => CO2 + homogentisate  (cytosol)
   Genes: PHATRDRAFT_1785

3. Homogentisate:oxygen 1,2-oxidoreductase (decyclizing) (HOMOGENTISATE-12-DIOXYGENASE-RXN)
   dioxygen + homogentisate => H+ + 4-maleyl-acetoacetate  (cytosol)
   Genes: PHATRDRAFT_49112

4. 4-Maleylacetoacetate cis-trans-isomerase (MALEYLACETOACETATE-ISOMERASE-RXN)
   4-maleyl-acetoacetate => 4-fumaryl-acetoacetate  (cytosol)
   Genes: PHATRDRAFT_6848

5. 4-Fumarylacetoacetate fumarylhydrola (FUMARYLACETOACETASE-RXN)
   4-fumaryl-acetoacetate + H2O => fumarate + acetoacetate + H+  (cytosol)
   Genes: (PHATRDRAFT_50281) or (PHATRDRAFT_23168) or (PHATRDRAFT_6848)

Genes: PHATRDRAFT_1785, PHATRDRAFT_50281, PHATRDRAFT_23168, PHATRDRAFT_6848, PHATRDRAFT_49112, PHATR_51609, PHATRDRAFT_3267, PHATRDRAFT_43288, PHATRDRAFT_bd870, PHATRDRAFT_23871, PHATRDRAFT_23059, PHATRDRAFT_43315, PHATRDRAFT_22909, PHATR_10418, PHATRDRAFT_38891